SRR9220547.asm1 (Gibbons-Lab/2021_microbiome_course_data): ATP-driven transport
Organism: an organism or community that the file does not name
12 reactions and 17 genes.
The model file names no subsystems; reactions are grouped by the subsystem or pathway that their identifiers have in BiGG, VMH, KEGG or MetaCyc, so a group may be only a fragment of its pathway.

- L-Arginine [extracellular space] + ATP [cytosol] + H2O [cytosol] -> ADP [cytosol] + L-Arginine [cytosol] + H+ [cytosol] + Phosphate [cytosol]. L-arginine transport via ABC system (EC 3.6.3.21), encoded by k141_1313_22 or k141_1313_23 or k141_455_15 or k141_739_34 or k141_739_35 or (k141_1313_24 and k141_455_15 and k141_739_35) or (k141_739_34 and k141_739_35 and k141_739_36).
- L-Asparagine [extracellular space] + ATP [cytosol] + H2O [cytosol] -> ADP [cytosol] + L-Asparagine [cytosol] + H+ [cytosol] + Phosphate [cytosol]. L-asparagine transport via ABC system, encoded by k141_1313_22 or k141_1313_23 or k141_455_15 or k141_739_34 or k141_739_35.
- ATP [cytosol] + Glycine [extracellular space] + H2O [cytosol] -> ADP [cytosol] + Glycine [cytosol] + H+ [cytosol] + Phosphate [cytosol]. Glycine transport via ABC system, encoded by k141_1313_22 or k141_1313_23 or k141_455_15 or k141_739_34 or k141_739_35.
- ATP [cytosol] + H2O [cytosol] + L-Lysine [extracellular space] -> ADP [cytosol] + H+ [cytosol] + L-Lysine [cytosol] + Phosphate [cytosol]. L-lysine transport via ABC system (EC 3.6.3.21), encoded by k141_1313_22 or k141_1313_23 or k141_1313_24 or k141_455_15 or k141_739_34 or k141_739_35.
- ATP [cytosol] + H2O [cytosol] + Sodium [extracellular space] -> ADP [cytosol] + H+ [cytosol] + Sodium [cytosol] + Phosphate [cytosol]. NAabc, encoded by k141_1206_11 or k141_79_8.
- ATP [cytosol] + H2O [cytosol] + Nitrate [extracellular space] -> ADP [cytosol] + H+ [cytosol] + Nitrate [cytosol] + Phosphate [cytosol]. NO3abc, encoded by k141_309_13 or (k141_309_13 and k141_309_14 and k141_309_15).
- ATP [cytosol] + H2O [cytosol] + L-Phenylalanine [extracellular space] -> ADP [cytosol] + H+ [cytosol] + L-Phenylalanine [cytosol] + Phosphate [cytosol]. PHEabc, encoded by k141_1313_22 or k141_1313_23 or k141_455_15 or k141_739_34 or k141_739_35.
- ATP [cytosol] + H2O [cytosol] + Raffinose [extracellular space] -> ADP [cytosol] + H+ [cytosol] + Phosphate [cytosol] + Raffinose [cytosol]. Raffinose transport via ABC system (import), encoded by k141_309_20.
- ATP [cytosol] + H2O [cytosol] + L-Serine [extracellular space] -> ADP [cytosol] + H+ [cytosol] + Phosphate [cytosol] + L-Serine [cytosol]. L-serine transport via ABC system, encoded by k141_1313_22 or k141_1313_23 or k141_455_15 or k141_739_34 or k141_739_35.
- ATP [cytosol] + H2O [cytosol] + L-Threonine [extracellular space] -> ADP [cytosol] + H+ [cytosol] + Phosphate [cytosol] + L-Threonine [cytosol]. L-threonine transport via ABC system, encoded by k141_1313_22 or k141_1313_23 or k141_455_15 or k141_739_34 or k141_739_35 or (k141_816_4 and k141_816_5 and k141_816_6 and k141_816_7).
- ATP [cytosol] + H2O [cytosol] + L-Tryptophan [extracellular space] -> ADP [cytosol] + H+ [cytosol] + Phosphate [cytosol] + L-Tryptophan [cytosol]. TRPabc, encoded by k141_1313_22 or k141_1313_23 or k141_455_15 or k141_739_34 or k141_739_35.
- ATP [cytosol] + H2O [cytosol] + L-Tyrosine [extracellular space] -> ADP [cytosol] + H+ [cytosol] + Phosphate [cytosol] + L-Tyrosine [cytosol]. TYRabc, encoded by k141_1313_22 or k141_1313_23 or k141_455_15 or k141_739_34 or k141_739_35.